modelKMX_Insulin (edkerk/pcSecYeastSpecies): Reactions with no subsystem (part 25 of 115)
Organism: an organism or community that the file does not name
17127 reactions and 738 genes.

4618. KLMA 20722 ERAD sec Dsk2p Rad23p Uba1p complex (KLMA_20722_ERAD7C_sec_Dsk2p_Rad23p_Uba1p_complex)
   KLMA 20722 misf G6 -> KLMA 20722 misfolding  (cytoplasm)

4619. KLMA_20722_degradation_misfolding_c
   KLMA 20722 misfolding -> KLMA 20722 subunit  (cytoplasm)

4620. r_KLMA_20722_subunit_degradation
   573 ATP + 573 H2O + KLMA 20722 subunit -> 573 H+ + 573 ADP + 573 phosphate + 16 L-glycine + 24 L-serine + 39 L-glutamate + 16 L-glutamine + 25 L-aspartate + 28 L-alanine + 15 L-asparagine + 15 L-arginine + 20 L-threonine + 6 L-cysteine + 3 L-tryptophan + 11 L-methionine + 54 L-leucine + 28 L-valine + 31 L-isoleucine + 39 L-lysine + 15 L-proline + 13 L-histidine + 24 L-phenylalanine + 20 L-tyrosine  (cytoplasm)

4621. KLMA_20722_cycle_accumulation
   KLMA_20722_misf -> KLMA_20722_misf2  (endoplasmic reticulum)

4622. KLMA_20722 Mature (KLMA_20722_Mature)
   KLMA_20722[Golgi] -> KLMA 20722 mature[Golgi]  (Golgi)

4623. KLMA_20722_mature_GLER3_final demand (KLMA_20722_GLER3_Final_demand)
   KLMA_20722_mature -> KLMA_20722_folding  (endoplasmic reticulum)

4624. KLMA 20731 OG M1 ERAD2B (KLMA_20731_ERAD2B)
   KLMA_20731_OG_M1_misf -> KLMA_20731_OG_M1_misf_G1  (endoplasmic reticulum)

4625. KLMA_20731_OG_M1_ER no real function3 (KLMA_20731_ERAD3B)
   KLMA_20731_OG_M1_misf_G1 -> KLMA_20731_OG_M1_misf_G2  (endoplasmic reticulum)

4626. KLMA_20731_OG_M1_ER no real function4 (KLMA_20731_ERAD4B)
   KLMA_20731_OG_M1_misf_G2 -> KLMA_20731_OG_M1_misf_G3  (endoplasmic reticulum)

4627. KLMA 20731 OG M1 GPImisfoldII (KLMA_20731_ERAD5B)
   KLMA_20731_OG_M1_misf_G3 -> KLMA_20731_OG_M1_misf_G4  (endoplasmic reticulum)

4628. KLMA_20731_OG_M1_Survaliancecplx formation of misfoled protein_Yos9p_Hrd3p_Hrd1p_Usa1p_Der1p (KLMA_20731_ERADL_sec_Cue1p_Ubc6p_Ubc7p_Yos9p_Hrd1p_Hrd3p_Der1p_Usa1p_complex)
   KLMA_20731_OG_M1_misf_G4 -> KLMA_20731_OG_M1_misf_G5  (endoplasmic reticulum)

4629. KLMA_20731_degradation_misfolding_c
   KLMA 20731 misfolding -> KLMA 20731 subunit  (cytoplasm)

4630. r_KLMA_20731_subunit_degradation
   227 ATP + 227 H2O + KLMA 20731 subunit -> 227 H+ + 227 ADP + 227 phosphate + 20 L-glycine + 11 L-serine + 7 L-glutamate + 6 L-glutamine + 8 L-aspartate + 20 L-alanine + 9 L-asparagine + 5 L-arginine + 9 L-threonine + 5 L-cysteine + 9 L-methionine + 12 L-leucine + 10 L-valine + 7 L-isoleucine + 11 L-lysine + 10 L-proline + L-histidine + 9 L-phenylalanine + 7 L-tyrosine  (cytoplasm)

4631. KLMA 20731 OG M1 cycle accumulation (KLMA_20731_cycle_accumulation)
   KLMA_20731_OG_M1_misf -> KLMA_20731_OG_M1_misf2  (endoplasmic reticulum)

4632. KLMA 20731 OG M1 GLOG Golgi O linked manosylation I sec Kre2p ktr1p ktr3p complex (KLMA_20731_GLOG_Golgi_O_linked_manosylation_I_sec_Kre2p_ktr1p_ktr3p_complex)
   3 GDP-alpha-D-mannose[Golgi] + KLMA 20731 OG M1[Golgi] -> 3 GDP[Golgi] + KLMA 20731 OG M1 GOG G1[Golgi]  (Golgi)

4633. KLMA 20731 OG M1 GLOG Golgi O linked manosylation II sec Mnn1p complex (KLMA_20731_GLOG_Golgi_O_linked_manosylation_II_sec_Mnn1p_complex)
   2 GDP-alpha-D-mannose[Golgi] + KLMA 20731 OG M1 GOG G1[Golgi] -> 2 GDP[Golgi] + KLMA 20731 OG M1 GOG G2[Golgi]  (Golgi)

4634. KLMA_20731_OG_M1_GOG_G2 Mature (KLMA_20731_Mature)
   KLMA 20731 OG M1 GOG G2[Golgi] -> KLMA 20731 OG M1 GOG G2 mature[Golgi]  (Golgi)

4635. KLMA 20751 M9 ERAD2B (KLMA_20751_ERAD2B)
   KLMA_20751_M9_misf -> KLMA_20751_M9_misf_G1  (endoplasmic reticulum)

4636. KLMA 20751 M9 GPImisfoldII (KLMA_20751_ERAD5B)
   KLMA_20751_M9_misf_G3 -> KLMA_20751_M9_misf_G4  (endoplasmic reticulum)

4637. KLMA_20751_M9_Survaliancecplx formation of misfoled protein_Yos9p_Hrd3p_Hrd1p_Usa1p_Der1p (KLMA_20751_ERADL_sec_Cue1p_Ubc6p_Ubc7p_Yos9p_Hrd1p_Hrd3p_Der1p_Usa1p_complex)
   KLMA_20751_M9_misf_G4 -> KLMA_20751_M9_misf_G5  (endoplasmic reticulum)

4638. KLMA_20751_degradation_misfolding_c
   KLMA 20751 misfolding -> KLMA 20751 subunit  (cytoplasm)

4639. r_KLMA_20751_subunit_degradation
   672 ATP + 672 H2O + KLMA 20751 subunit -> 672 H+ + 672 ADP + 672 phosphate + 33 L-glycine + 40 L-serine + 32 L-glutamate + 22 L-glutamine + 25 L-aspartate + 17 L-alanine + 35 L-asparagine + 25 L-arginine + 29 L-threonine + 7 L-cysteine + 8 L-tryptophan + 14 L-methionine + 46 L-leucine + 38 L-valine + 21 L-isoleucine + 33 L-lysine + 29 L-proline + 18 L-histidine + 28 L-phenylalanine + 18 L-tyrosine  (cytoplasm)

4640. KLMA 20751 M9 cycle accumulation (KLMA_20751_cycle_accumulation)
   KLMA_20751_M9_misf -> KLMA_20751_M9_misf2  (endoplasmic reticulum)

4641. KLMA 20751 M8 GLNG Golgi N linked glycosylation I sec Och1p complex (KLMA_20751_GLNG_Golgi_N_linked_glycosylation_I_sec_Och1p_complex)
   6 GDP-alpha-D-mannose[Golgi] + KLMA 20751 M8[Golgi] -> 6 GDP[Golgi] + KLMA 20751 M8 GNG G1[Golgi]  (Golgi)

4642. KLMA 20751 M8 GLNG Golgi N linked glycosylation II sec MPOLI complex (KLMA_20751_GLNG_Golgi_N_linked_glycosylation_II_sec_MPOLI_complex)
   6 GDP-alpha-D-mannose[Golgi] + KLMA 20751 M8 GNG G1[Golgi] -> 6 GDP[Golgi] + KLMA 20751 M8 GNG G2[Golgi]  (Golgi)

4643. KLMA 20751 M8 GLNG Golgi N linked glycosylation III sec MPoLII complex (KLMA_20751_GLNG_Golgi_N_linked_glycosylation_III_sec_MPoLII_complex)
   46.8 GDP-alpha-D-mannose[Golgi] + KLMA 20751 M8 GNG G2[Golgi] -> 46.8 GDP[Golgi] + KLMA 20751 M8 GNG G3[Golgi]  (Golgi)

4644. KLMA 20751 M8 GLNG Golgi N linked glycosylation II sec Mnn1p Mnn2p Mnn5p complex (KLMA_20751_GLNG_Golgi_N_linked_glycosylation_II_sec_Mnn1p_Mnn2p_Mnn5p_complex)
   6 GDP-alpha-D-mannose[Golgi] + KLMA 20751 M8 GNG G3[Golgi] -> 6 GDP[Golgi] + KLMA 20751 M8 GNG G4[Golgi]  (Golgi)

4645. KLMA_20751_M8_GNG_G4 Mature (KLMA_20751_Mature)
   KLMA 20751 M8 GNG G4[Golgi] -> KLMA 20751 M8 GNG G4 mature[Golgi]  (Golgi)

4646. KLMA 20766 M9 ERAD2B (KLMA_20766_ERAD2B)
   KLMA_20766_M9_misf -> KLMA_20766_M9_misf_G1  (endoplasmic reticulum)

4647. KLMA 20766 M9 GPImisfoldII (KLMA_20766_ERAD5B)
   KLMA_20766_M9_misf_G3 -> KLMA_20766_M9_misf_G4  (endoplasmic reticulum)

4648. KLMA_20766_M9_Survaliancecplx formation of misfoled protein_Yos9p_Hrd3p_Hrd1p_Usa1p_Der1p (KLMA_20766_ERADL_sec_Cue1p_Ubc6p_Ubc7p_Yos9p_Hrd1p_Hrd3p_Der1p_Usa1p_complex)
   KLMA_20766_M9_misf_G4 -> KLMA_20766_M9_misf_G5  (endoplasmic reticulum)

4649. KLMA_20766_degradation_misfolding_c
   KLMA 20766 misfolding -> KLMA 20766 subunit  (cytoplasm)

4650. r_KLMA_20766_subunit_degradation
   613 ATP + 613 H2O + KLMA 20766 subunit -> 613 H+ + 613 ADP + 613 phosphate + 51 L-glycine + 29 L-serine + 16 L-glutamate + 7 L-glutamine + 17 L-aspartate + 49 L-alanine + 15 L-asparagine + 13 L-arginine + 32 L-threonine + 12 L-cysteine + 19 L-tryptophan + 14 L-methionine + 47 L-leucine + 32 L-valine + 34 L-isoleucine + 16 L-lysine + 22 L-proline + 11 L-histidine + 23 L-phenylalanine + 14 L-tyrosine  (cytoplasm)

4651. KLMA 20766 M9 cycle accumulation (KLMA_20766_cycle_accumulation)
   KLMA_20766_M9_misf -> KLMA_20766_M9_misf2  (endoplasmic reticulum)

4652. KLMA 20766 M8 GLNG Golgi N linked glycosylation I sec Och1p complex (KLMA_20766_GLNG_Golgi_N_linked_glycosylation_I_sec_Och1p_complex)
   3 GDP-alpha-D-mannose[Golgi] + KLMA 20766 M8[Golgi] -> 3 GDP[Golgi] + KLMA 20766 M8 GNG G1[Golgi]  (Golgi)

4653. KLMA 20766 M8 GLNG Golgi N linked glycosylation II sec MPOLI complex (KLMA_20766_GLNG_Golgi_N_linked_glycosylation_II_sec_MPOLI_complex)
   3 GDP-alpha-D-mannose[Golgi] + KLMA 20766 M8 GNG G1[Golgi] -> 3 GDP[Golgi] + KLMA 20766 M8 GNG G2[Golgi]  (Golgi)

4654. KLMA 20766 M8 GLNG Golgi N linked glycosylation III sec MPoLII complex (KLMA_20766_GLNG_Golgi_N_linked_glycosylation_III_sec_MPoLII_complex)
   23.4 GDP-alpha-D-mannose[Golgi] + KLMA 20766 M8 GNG G2[Golgi] -> 23.4 GDP[Golgi] + KLMA 20766 M8 GNG G3[Golgi]  (Golgi)

4655. KLMA 20766 M8 GLNG Golgi N linked glycosylation II sec Mnn1p Mnn2p Mnn5p complex (KLMA_20766_GLNG_Golgi_N_linked_glycosylation_II_sec_Mnn1p_Mnn2p_Mnn5p_complex)
   3 GDP-alpha-D-mannose[Golgi] + KLMA 20766 M8 GNG G3[Golgi] -> 3 GDP[Golgi] + KLMA 20766 M8 GNG G4[Golgi]  (Golgi)

4656. KLMA_20766_M8_GNG_G4 Mature (KLMA_20766_Mature)
   KLMA 20766 M8 GNG G4[Golgi] -> KLMA 20766 M8 GNG G4 mature[Golgi]  (Golgi)

4657. KLMA_20774 folding into p (KLMA_20774_folding_p)
   KLMA 20774 peptide -> KLMA 20774 folding  (peroxisome)

4658. KLMA_20774 Misfolding (KLMA_20774_misfold_p)
   KLMA 20774 folding -> KLMA 20774 misfolding  (peroxisome)

4659. KLMA_20774 Misfolding (KLMA_20774_degradation_misfolding_p)
   KLMA 20774 misfolding -> KLMA 20774 subunit  (peroxisome)

4660. KLMA 20779 OG M1 M9 ERAD2B (KLMA_20779_ERAD2B)
   KLMA_20779_OG_M1_M9_misf -> KLMA_20779_OG_M1_M9_misf_G1  (endoplasmic reticulum)

4661. KLMA 20779 OG M1 M9 GPImisfoldII (KLMA_20779_ERAD5B)
   KLMA_20779_OG_M1_M9_misf_G3 -> KLMA_20779_OG_M1_M9_misf_G4  (endoplasmic reticulum)

4662. KLMA_20779_OG_M1_M9_Survaliancecplx formation of misfoled protein_Yos9p_Hrd3p_Hrd1p_Usa1p_Der1p (KLMA_20779_ERADL_sec_Cue1p_Ubc6p_Ubc7p_Yos9p_Hrd1p_Hrd3p_Der1p_Usa1p_complex)
   KLMA_20779_OG_M1_M9_misf_G4 -> KLMA_20779_OG_M1_M9_misf_G5  (endoplasmic reticulum)

4663. KLMA_20779_degradation_misfolding_c
   KLMA 20779 misfolding -> KLMA 20779 subunit  (cytoplasm)

4664. r_KLMA_20779_subunit_degradation
   266 ATP + 266 H2O + KLMA 20779 subunit -> 266 H+ + 266 ADP + 266 phosphate + 9 L-glycine + 16 L-serine + 13 L-glutamate + 11 L-glutamine + 14 L-aspartate + 9 L-alanine + 7 L-asparagine + 11 L-arginine + 14 L-threonine + 2 L-cysteine + 3 L-tryptophan + 4 L-methionine + 25 L-leucine + 10 L-valine + 9 L-isoleucine + 16 L-lysine + 14 L-proline + 4 L-histidine + 9 L-phenylalanine + 6 L-tyrosine  (cytoplasm)

4665. KLMA 20779 OG M1 M9 cycle accumulation (KLMA_20779_cycle_accumulation)
   KLMA_20779_OG_M1_M9_misf -> KLMA_20779_OG_M1_M9_misf2  (endoplasmic reticulum)

4666. KLMA 20779 OG M1 M8 GLNG Golgi N linked glycosylation I sec Och1p complex (KLMA_20779_GLNG_Golgi_N_linked_glycosylation_I_sec_Och1p_complex)
   2 GDP-alpha-D-mannose[Golgi] + KLMA 20779 OG M1 M8[Golgi] -> 2 GDP[Golgi] + KLMA 20779 OG M1 M8 GNG G1[Golgi]  (Golgi)

4667. KLMA 20779 OG M1 M8 GLNG Golgi N linked glycosylation II sec MPOLI complex (KLMA_20779_GLNG_Golgi_N_linked_glycosylation_II_sec_MPOLI_complex)
   2 GDP-alpha-D-mannose[Golgi] + KLMA 20779 OG M1 M8 GNG G1[Golgi] -> 2 GDP[Golgi] + KLMA 20779 OG M1 M8 GNG G2[Golgi]  (Golgi)

4668. KLMA 20779 OG M1 M8 GLNG Golgi N linked glycosylation III sec MPoLII complex (KLMA_20779_GLNG_Golgi_N_linked_glycosylation_III_sec_MPoLII_complex)
   15.6 GDP-alpha-D-mannose[Golgi] + KLMA 20779 OG M1 M8 GNG G2[Golgi] -> 15.6 GDP[Golgi] + KLMA 20779 OG M1 M8 GNG G3[Golgi]  (Golgi)

4669. KLMA 20779 OG M1 M8 GLNG Golgi N linked glycosylation II sec Mnn1p Mnn2p Mnn5p complex (KLMA_20779_GLNG_Golgi_N_linked_glycosylation_II_sec_Mnn1p_Mnn2p_Mnn5p_complex)
   2 GDP-alpha-D-mannose[Golgi] + KLMA 20779 OG M1 M8 GNG G3[Golgi] -> 2 GDP[Golgi] + KLMA 20779 OG M1 M8 GNG G4[Golgi]  (Golgi)

4670. KLMA 20779 OG M1 M8 GNG G4 GLOG Golgi O linked manosylation I sec Kre2p ktr1p ktr3p complex (KLMA_20779_GLOG_Golgi_O_linked_manosylation_I_sec_Kre2p_ktr1p_ktr3p_complex)
   6 GDP-alpha-D-mannose[Golgi] + KLMA 20779 OG M1 M8 GNG G4[Golgi] -> 6 GDP[Golgi] + KLMA 20779 OG M1 M8 GNG G4 GOG G1[Golgi]  (Golgi)

4671. KLMA 20779 OG M1 M8 GNG G4 GLOG Golgi O linked manosylation II sec Mnn1p complex (KLMA_20779_GLOG_Golgi_O_linked_manosylation_II_sec_Mnn1p_complex)
   4 GDP-alpha-D-mannose[Golgi] + KLMA 20779 OG M1 M8 GNG G4 GOG G1[Golgi] -> 4 GDP[Golgi] + KLMA 20779 OG M1 M8 GNG G4 GOG G2[Golgi]  (Golgi)

4672. KLMA_20779_OG_M1_M8_GNG_G4_GOG_G2 Mature (KLMA_20779_Mature)
   KLMA 20779 OG M1 M8 GNG G4 GOG G2[Golgi] -> KLMA 20779 OG M1 M8 GNG G4 GOG G2 mature[Golgi]  (Golgi)

4673. KLMA_20795_ERAD2B
   KLMA_20795_misf -> KLMA_20795_misf_G1  (endoplasmic reticulum)

4674. KLMA_20795_ER no real function3 (KLMA_20795_ERAD3B)
   KLMA_20795_misf_G1 -> KLMA_20795_misf_G2  (endoplasmic reticulum)

4675. KLMA_20795_ER no real function4 (KLMA_20795_ERAD4B)
   KLMA_20795_misf_G2 -> KLMA_20795_misf_G3  (endoplasmic reticulum)

4676. KLMA 20795 GPImisfoldII (KLMA_20795_ERAD5B)
   KLMA_20795_misf_G3 -> KLMA_20795_misf_G4  (endoplasmic reticulum)

4677. KLMA_20795_Survaliancecplx formation of misfoled protein_Yos9p_Hrd3p_Hrd1p_Usa1p_Der1p (KLMA_20795_ERADL_sec_Cue1p_Ubc6p_Ubc7p_Yos9p_Hrd1p_Hrd3p_Der1p_Usa1p_complex)
   KLMA_20795_misf_G4 -> KLMA_20795_misf_G5  (endoplasmic reticulum)

4678. KLMA 20795 ERAD sec Dsk2p Rad23p Uba1p complex (KLMA_20795_ERAD7C_sec_Dsk2p_Rad23p_Uba1p_complex)
   KLMA 20795 misf G6 -> KLMA 20795 misfolding  (cytoplasm)

4679. KLMA_20795_degradation_misfolding_c
   KLMA 20795 misfolding -> KLMA 20795 subunit  (cytoplasm)

4680. r_KLMA_20795_subunit_degradation
   360 ATP + 360 H2O + KLMA 20795 subunit -> 360 H+ + 360 ADP + 360 phosphate + 28 L-glycine + 19 L-serine + 11 L-glutamate + 12 L-glutamine + 9 L-aspartate + 17 L-alanine + 7 L-asparagine + 11 L-arginine + 15 L-threonine + 3 L-cysteine + 4 L-tryptophan + 9 L-methionine + 24 L-leucine + 29 L-valine + 18 L-isoleucine + 22 L-lysine + 13 L-proline + 3 L-histidine + 15 L-phenylalanine + 9 L-tyrosine  (cytoplasm)

4681. KLMA_20795_cycle_accumulation
   KLMA_20795_misf -> KLMA_20795_misf2  (endoplasmic reticulum)

4682. KLMA_20795 Mature (KLMA_20795_Mature)
   KLMA_20795[Golgi] -> KLMA 20795 mature[Golgi]  (Golgi)

4683. KLMA 20798 M9 ERAD2B (KLMA_20798_ERAD2B)
   KLMA_20798_M9_misf -> KLMA_20798_M9_misf_G1  (endoplasmic reticulum)

4684. KLMA 20798 M9 GPImisfoldII (KLMA_20798_ERAD5B)
   KLMA_20798_M9_misf_G3 -> KLMA_20798_M9_misf_G4  (endoplasmic reticulum)

4685. KLMA_20798_M9_Survaliancecplx formation of misfoled protein_Yos9p_Hrd3p_Hrd1p_Usa1p_Der1p (KLMA_20798_ERADL_sec_Cue1p_Ubc6p_Ubc7p_Yos9p_Hrd1p_Hrd3p_Der1p_Usa1p_complex)
   KLMA_20798_M9_misf_G4 -> KLMA_20798_M9_misf_G5  (endoplasmic reticulum)

4686. KLMA_20798_degradation_misfolding_c
   KLMA 20798 misfolding -> KLMA 20798 subunit  (cytoplasm)

4687. r_KLMA_20798_subunit_degradation
   286 ATP + 286 H2O + KLMA 20798 subunit -> 286 H+ + 286 ADP + 286 phosphate + 9 L-glycine + 11 L-serine + 14 L-glutamate + 6 L-glutamine + 15 L-aspartate + 23 L-alanine + 5 L-asparagine + 14 L-arginine + 13 L-threonine + 3 L-cysteine + L-tryptophan + 5 L-methionine + 11 L-leucine + 16 L-valine + 16 L-isoleucine + 15 L-lysine + 14 L-proline + 2 L-histidine + 17 L-phenylalanine + 11 L-tyrosine  (cytoplasm)

4688. KLMA 20798 M9 cycle accumulation (KLMA_20798_cycle_accumulation)
   KLMA_20798_M9_misf -> KLMA_20798_M9_misf2  (endoplasmic reticulum)

4689. KLMA 20798 M8 GLNG Golgi N linked glycosylation I sec Och1p complex (KLMA_20798_GLNG_Golgi_N_linked_glycosylation_I_sec_Och1p_complex)
   GDP-alpha-D-mannose[Golgi] + KLMA 20798 M8[Golgi] -> GDP[Golgi] + KLMA 20798 M8 GNG G1[Golgi]  (Golgi)

4690. KLMA 20798 M8 GLNG Golgi N linked glycosylation II sec MPOLI complex (KLMA_20798_GLNG_Golgi_N_linked_glycosylation_II_sec_MPOLI_complex)
   GDP-alpha-D-mannose[Golgi] + KLMA 20798 M8 GNG G1[Golgi] -> GDP[Golgi] + KLMA 20798 M8 GNG G2[Golgi]  (Golgi)

4691. KLMA 20798 M8 GLNG Golgi N linked glycosylation III sec MPoLII complex (KLMA_20798_GLNG_Golgi_N_linked_glycosylation_III_sec_MPoLII_complex)
   7.8 GDP-alpha-D-mannose[Golgi] + KLMA 20798 M8 GNG G2[Golgi] -> 7.8 GDP[Golgi] + KLMA 20798 M8 GNG G3[Golgi]  (Golgi)

4692. KLMA 20798 M8 GLNG Golgi N linked glycosylation II sec Mnn1p Mnn2p Mnn5p complex (KLMA_20798_GLNG_Golgi_N_linked_glycosylation_II_sec_Mnn1p_Mnn2p_Mnn5p_complex)
   GDP-alpha-D-mannose[Golgi] + KLMA 20798 M8 GNG G3[Golgi] -> GDP[Golgi] + KLMA 20798 M8 GNG G4[Golgi]  (Golgi)

4693. KLMA_20798_M8_GNG_G4 Mature (KLMA_20798_Mature)
   KLMA 20798 M8 GNG G4[Golgi] -> KLMA 20798 M8 GNG G4 mature[Golgi]  (Golgi)

4694. KLMA_20808 folding into m (KLMA_20808_folding_m)
   KLMA 20808 peptide -> KLMA 20808 folding  (mitochondrion)

4695. KLMA_20808 Misfolding (KLMA_20808_misfold_m)
   KLMA 20808 folding -> KLMA 20808 misfolding  (mitochondrion)

4696. KLMA_20808 Misfolding (KLMA_20808_degradation_misfolding_m)
   KLMA 20808 misfolding -> KLMA 20808 subunit  (mitochondrion)

4697. KLMA 20811 M9 ERAD2B (KLMA_20811_ERAD2B)
   KLMA_20811_M9_misf -> KLMA_20811_M9_misf_G1  (endoplasmic reticulum)

4698. KLMA 20811 M9 GPImisfoldII (KLMA_20811_ERAD5B)
   KLMA_20811_M9_misf_G3 -> KLMA_20811_M9_misf_G4  (endoplasmic reticulum)

4699. KLMA_20811_M9_Survaliancecplx formation of misfoled protein_Yos9p_Hrd3p_Hrd1p_Usa1p_Der1p (KLMA_20811_ERADL_sec_Cue1p_Ubc6p_Ubc7p_Yos9p_Hrd1p_Hrd3p_Der1p_Usa1p_complex)
   KLMA_20811_M9_misf_G4 -> KLMA_20811_M9_misf_G5  (endoplasmic reticulum)

4700. KLMA_20811_degradation_misfolding_c
   KLMA 20811 misfolding -> KLMA 20811 subunit  (cytoplasm)

4701. r_KLMA_20811_subunit_degradation
   555 ATP + 555 H2O + KLMA 20811 subunit -> 555 H+ + 555 ADP + 555 phosphate + 25 L-glycine + 23 L-serine + 36 L-glutamate + 8 L-glutamine + 24 L-aspartate + 30 L-alanine + 24 L-asparagine + 14 L-arginine + 24 L-threonine + L-cysteine + 7 L-tryptophan + 11 L-methionine + 35 L-leucine + 25 L-valine + 30 L-isoleucine + 40 L-lysine + 16 L-proline + 10 L-histidine + 23 L-phenylalanine + 22 L-tyrosine  (cytoplasm)

4702. KLMA 20811 M9 cycle accumulation (KLMA_20811_cycle_accumulation)
   KLMA_20811_M9_misf -> KLMA_20811_M9_misf2  (endoplasmic reticulum)

4703. KLMA 20811 M8 GLNG Golgi N linked glycosylation I sec Och1p complex (KLMA_20811_GLNG_Golgi_N_linked_glycosylation_I_sec_Och1p_complex)
   GDP-alpha-D-mannose[Golgi] + KLMA 20811 M8[Golgi] -> GDP[Golgi] + KLMA 20811 M8 GNG G1[Golgi]  (Golgi)

4704. KLMA 20811 M8 GLNG Golgi N linked glycosylation II sec MPOLI complex (KLMA_20811_GLNG_Golgi_N_linked_glycosylation_II_sec_MPOLI_complex)
   GDP-alpha-D-mannose[Golgi] + KLMA 20811 M8 GNG G1[Golgi] -> GDP[Golgi] + KLMA 20811 M8 GNG G2[Golgi]  (Golgi)

4705. KLMA 20811 M8 GLNG Golgi N linked glycosylation III sec MPoLII complex (KLMA_20811_GLNG_Golgi_N_linked_glycosylation_III_sec_MPoLII_complex)
   7.8 GDP-alpha-D-mannose[Golgi] + KLMA 20811 M8 GNG G2[Golgi] -> 7.8 GDP[Golgi] + KLMA 20811 M8 GNG G3[Golgi]  (Golgi)

4706. KLMA 20811 M8 GLNG Golgi N linked glycosylation II sec Mnn1p Mnn2p Mnn5p complex (KLMA_20811_GLNG_Golgi_N_linked_glycosylation_II_sec_Mnn1p_Mnn2p_Mnn5p_complex)
   GDP-alpha-D-mannose[Golgi] + KLMA 20811 M8 GNG G3[Golgi] -> GDP[Golgi] + KLMA 20811 M8 GNG G4[Golgi]  (Golgi)

4707. KLMA_20811_M8_GNG_G4 Mature (KLMA_20811_Mature)
   KLMA 20811 M8 GNG G4[Golgi] -> KLMA 20811 M8 GNG G4 mature[Golgi]  (Golgi)

4708. KLMA_20817 folding into m (KLMA_20817_folding_m)
   KLMA 20817 peptide -> KLMA 20817 folding  (mitochondrion)

4709. KLMA_20817 Misfolding (KLMA_20817_misfold_m)
   KLMA 20817 folding -> KLMA 20817 misfolding  (mitochondrion)

4710. KLMA_20817 Misfolding (KLMA_20817_degradation_misfolding_m)
   KLMA 20817 misfolding -> KLMA 20817 subunit  (mitochondrion)

4711. KLMA 20826 OG M1 M9 ERAD2B (KLMA_20826_ERAD2B)
   KLMA_20826_OG_M1_M9_misf -> KLMA_20826_OG_M1_M9_misf_G1  (endoplasmic reticulum)

4712. KLMA 20826 OG M1 M9 GPImisfoldII (KLMA_20826_ERAD5B)
   KLMA_20826_OG_M1_M9_misf_G3 -> KLMA_20826_OG_M1_M9_misf_G4  (endoplasmic reticulum)

4713. KLMA_20826_OG_M1_M9_Survaliancecplx formation of misfoled protein_Yos9p_Hrd3p_Hrd1p_Usa1p_Der1p (KLMA_20826_ERADL_sec_Cue1p_Ubc6p_Ubc7p_Yos9p_Hrd1p_Hrd3p_Der1p_Usa1p_complex)
   KLMA_20826_OG_M1_M9_misf_G4 -> KLMA_20826_OG_M1_M9_misf_G5  (endoplasmic reticulum)

4714. KLMA_20826_degradation_misfolding_c
   KLMA 20826 misfolding -> KLMA 20826 subunit  (cytoplasm)

4715. r_KLMA_20826_subunit_degradation
   635 ATP + 635 H2O + KLMA 20826 subunit -> 635 H+ + 635 ADP + 635 phosphate + 33 L-glycine + 50 L-serine + 22 L-glutamate + 13 L-glutamine + 18 L-aspartate + 31 L-alanine + 23 L-asparagine + 15 L-arginine + 26 L-threonine + 9 L-cysteine + 17 L-tryptophan + 19 L-methionine + 47 L-leucine + 35 L-valine + 36 L-isoleucine + 27 L-lysine + 14 L-proline + 8 L-histidine + 25 L-phenylalanine + 22 L-tyrosine  (cytoplasm)

4716. KLMA 20826 OG M1 M9 cycle accumulation (KLMA_20826_cycle_accumulation)
   KLMA_20826_OG_M1_M9_misf -> KLMA_20826_OG_M1_M9_misf2  (endoplasmic reticulum)

4717. KLMA 20826 OG M1 M8 GLNG Golgi N linked glycosylation I sec Och1p complex (KLMA_20826_GLNG_Golgi_N_linked_glycosylation_I_sec_Och1p_complex)
   4 GDP-alpha-D-mannose[Golgi] + KLMA 20826 OG M1 M8[Golgi] -> 4 GDP[Golgi] + KLMA 20826 OG M1 M8 GNG G1[Golgi]  (Golgi)

4718. KLMA 20826 OG M1 M8 GLNG Golgi N linked glycosylation II sec MPOLI complex (KLMA_20826_GLNG_Golgi_N_linked_glycosylation_II_sec_MPOLI_complex)
   4 GDP-alpha-D-mannose[Golgi] + KLMA 20826 OG M1 M8 GNG G1[Golgi] -> 4 GDP[Golgi] + KLMA 20826 OG M1 M8 GNG G2[Golgi]  (Golgi)

4719. KLMA 20826 OG M1 M8 GLNG Golgi N linked glycosylation III sec MPoLII complex (KLMA_20826_GLNG_Golgi_N_linked_glycosylation_III_sec_MPoLII_complex)
   31.2 GDP-alpha-D-mannose[Golgi] + KLMA 20826 OG M1 M8 GNG G2[Golgi] -> 31.2 GDP[Golgi] + KLMA 20826 OG M1 M8 GNG G3[Golgi]  (Golgi)

4720. KLMA 20826 OG M1 M8 GLNG Golgi N linked glycosylation II sec Mnn1p Mnn2p Mnn5p complex (KLMA_20826_GLNG_Golgi_N_linked_glycosylation_II_sec_Mnn1p_Mnn2p_Mnn5p_complex)
   4 GDP-alpha-D-mannose[Golgi] + KLMA 20826 OG M1 M8 GNG G3[Golgi] -> 4 GDP[Golgi] + KLMA 20826 OG M1 M8 GNG G4[Golgi]  (Golgi)

4721. KLMA 20826 OG M1 M8 GNG G4 GLOG Golgi O linked manosylation I sec Kre2p ktr1p ktr3p complex (KLMA_20826_GLOG_Golgi_O_linked_manosylation_I_sec_Kre2p_ktr1p_ktr3p_complex)
   3 GDP-alpha-D-mannose[Golgi] + KLMA 20826 OG M1 M8 GNG G4[Golgi] -> 3 GDP[Golgi] + KLMA 20826 OG M1 M8 GNG G4 GOG G1[Golgi]  (Golgi)

4722. KLMA 20826 OG M1 M8 GNG G4 GLOG Golgi O linked manosylation II sec Mnn1p complex (KLMA_20826_GLOG_Golgi_O_linked_manosylation_II_sec_Mnn1p_complex)
   2 GDP-alpha-D-mannose[Golgi] + KLMA 20826 OG M1 M8 GNG G4 GOG G1[Golgi] -> 2 GDP[Golgi] + KLMA 20826 OG M1 M8 GNG G4 GOG G2[Golgi]  (Golgi)

4723. KLMA_20826_OG_M1_M8_GNG_G4_GOG_G2 Mature (KLMA_20826_Mature)
   KLMA 20826 OG M1 M8 GNG G4 GOG G2[Golgi] -> KLMA 20826 OG M1 M8 GNG G4 GOG G2 mature[Golgi]  (Golgi)

4724. KLMA_20829_DSB_PDI_II_PDI1_ERV2_Ero1p_complex Formation of folding complex with Kar2ATP and disulfide bond formation (KLMA_20829_DSB_PDI_II_sec_PDI1_ERV2_Ero1p_complex)
   PDI-ox + KLMA_20829_Kar2ATPcplx -> PDI + KLMA_20829_DSB  (endoplasmic reticulum)

4725. KLMA 20829 DSB M9 GPImisfoldII (KLMA_20829_ERAD5B)
   KLMA_20829_DSB_M9_misf_G3 -> KLMA_20829_DSB_M9_misf_G4  (endoplasmic reticulum)

4726. KLMA_20829_DSB_M9_Survaliancecplx formation of misfoled protein_Yos9p_Hrd3p_Hrd1p_Usa1p_Der1p (KLMA_20829_ERADL_sec_Cue1p_Ubc6p_Ubc7p_Yos9p_Hrd1p_Hrd3p_Der1p_Usa1p_complex)
   KLMA_20829_DSB_M9_misf_G4 -> KLMA_20829_DSB_M9_misf_G5  (endoplasmic reticulum)

4727. KLMA_20829_degradation_misfolding_c
   KLMA 20829 misfolding -> KLMA 20829 subunit  (cytoplasm)

4728. r_KLMA_20829_subunit_degradation
   591 ATP + 591 H2O + KLMA 20829 subunit -> 591 H+ + 591 ADP + 591 phosphate + 25 L-glycine + 45 L-serine + 34 L-glutamate + 18 L-glutamine + 26 L-aspartate + 21 L-alanine + 36 L-asparagine + 16 L-arginine + 27 L-threonine + 8 L-cysteine + 6 L-tryptophan + 3 L-methionine + 54 L-leucine + 14 L-valine + 18 L-isoleucine + 22 L-lysine + 17 L-proline + 12 L-histidine + 25 L-phenylalanine + 29 L-tyrosine  (cytoplasm)

4729. KLMA 20829 DSB M8 GLNG Golgi N linked glycosylation I sec Och1p complex (KLMA_20829_GLNG_Golgi_N_linked_glycosylation_I_sec_Och1p_complex)
   9 GDP-alpha-D-mannose[Golgi] + KLMA 20829 DSB M8[Golgi] -> 9 GDP[Golgi] + KLMA 20829 DSB M8 GNG G1[Golgi]  (Golgi)

4730. KLMA 20829 DSB M8 GLNG Golgi N linked glycosylation II sec MPOLI complex (KLMA_20829_GLNG_Golgi_N_linked_glycosylation_II_sec_MPOLI_complex)
   9 GDP-alpha-D-mannose[Golgi] + KLMA 20829 DSB M8 GNG G1[Golgi] -> 9 GDP[Golgi] + KLMA 20829 DSB M8 GNG G2[Golgi]  (Golgi)

4731. KLMA 20829 DSB M8 GLNG Golgi N linked glycosylation III sec MPoLII complex (KLMA_20829_GLNG_Golgi_N_linked_glycosylation_III_sec_MPoLII_complex)
   70.2 GDP-alpha-D-mannose[Golgi] + KLMA 20829 DSB M8 GNG G2[Golgi] -> 70.2 GDP[Golgi] + KLMA 20829 DSB M8 GNG G3[Golgi]  (Golgi)

4732. KLMA 20829 DSB M8 GLNG Golgi N linked glycosylation II sec Mnn1p Mnn2p Mnn5p complex (KLMA_20829_GLNG_Golgi_N_linked_glycosylation_II_sec_Mnn1p_Mnn2p_Mnn5p_complex)
   9 GDP-alpha-D-mannose[Golgi] + KLMA 20829 DSB M8 GNG G3[Golgi] -> 9 GDP[Golgi] + KLMA 20829 DSB M8 GNG G4[Golgi]  (Golgi)

4733. KLMA_20829_DSB_M8_GNG_G4 Mature (KLMA_20829_Mature)
   KLMA 20829 DSB M8 GNG G4[Golgi] -> KLMA 20829 DSB M8 GNG G4 mature[Golgi]  (Golgi)

4734. KLMA_20830_ERAD2B
   KLMA_20830_misf -> KLMA_20830_misf_G1  (endoplasmic reticulum)

4735. KLMA_20830_ER no real function3 (KLMA_20830_ERAD3B)
   KLMA_20830_misf_G1 -> KLMA_20830_misf_G2  (endoplasmic reticulum)

4736. KLMA_20830_ER no real function4 (KLMA_20830_ERAD4B)
   KLMA_20830_misf_G2 -> KLMA_20830_misf_G3  (endoplasmic reticulum)

4737. KLMA 20830 GPImisfoldII (KLMA_20830_ERAD5B)
   KLMA_20830_misf_G3 -> KLMA_20830_misf_G4  (endoplasmic reticulum)

4738. KLMA_20830_Survaliancecplx formation of misfoled protein_Yos9p_Hrd3p_Hrd1p_Usa1p_Der1p (KLMA_20830_ERADL_sec_Cue1p_Ubc6p_Ubc7p_Yos9p_Hrd1p_Hrd3p_Der1p_Usa1p_complex)
   KLMA_20830_misf_G4 -> KLMA_20830_misf_G5  (endoplasmic reticulum)

4739. KLMA 20830 ERAD sec Dsk2p Rad23p Uba1p complex (KLMA_20830_ERAD7C_sec_Dsk2p_Rad23p_Uba1p_complex)
   KLMA 20830 misf G6 -> KLMA 20830 misfolding  (cytoplasm)

4740. KLMA_20830_degradation_misfolding_c
   KLMA 20830 misfolding -> KLMA 20830 subunit  (cytoplasm)

4741. r_KLMA_20830_subunit_degradation
   754 ATP + 754 H2O + KLMA 20830 subunit -> 754 H+ + 754 ADP + 754 phosphate + 42 L-glycine + 53 L-serine + 25 L-glutamate + 14 L-glutamine + 18 L-aspartate + 46 L-alanine + 28 L-asparagine + 24 L-arginine + 27 L-threonine + 11 L-cysteine + 7 L-tryptophan + 21 L-methionine + 44 L-leucine + 42 L-valine + 41 L-isoleucine + 31 L-lysine + 24 L-proline + 10 L-histidine + 43 L-phenylalanine + 30 L-tyrosine  (cytoplasm)

4742. KLMA_20830_cycle_accumulation
   KLMA_20830_misf -> KLMA_20830_misf2  (endoplasmic reticulum)

4743. KLMA_20830 Mature (KLMA_20830_Mature)
   KLMA_20830[Golgi] -> KLMA 20830 mature[Golgi]  (Golgi)

4744. KLMA 20833 M9 ERAD2B (KLMA_20833_ERAD2B)
   KLMA_20833_M9_misf -> KLMA_20833_M9_misf_G1  (endoplasmic reticulum)

4745. KLMA 20833 M9 GPImisfoldII (KLMA_20833_ERAD5B)
   KLMA_20833_M9_misf_G3 -> KLMA_20833_M9_misf_G4  (endoplasmic reticulum)

4746. KLMA_20833_M9_Survaliancecplx formation of misfoled protein_Yos9p_Hrd3p_Hrd1p_Usa1p_Der1p (KLMA_20833_ERADL_sec_Cue1p_Ubc6p_Ubc7p_Yos9p_Hrd1p_Hrd3p_Der1p_Usa1p_complex)
   KLMA_20833_M9_misf_G4 -> KLMA_20833_M9_misf_G5  (endoplasmic reticulum)

4747. KLMA_20833_degradation_misfolding_c
   KLMA 20833 misfolding -> KLMA 20833 subunit  (cytoplasm)

4748. r_KLMA_20833_subunit_degradation
   668 ATP + 668 H2O + KLMA 20833 subunit -> 668 H+ + 668 ADP + 668 phosphate + 31 L-glycine + 61 L-serine + 20 L-glutamate + 9 L-glutamine + 13 L-aspartate + 42 L-alanine + 16 L-asparagine + 20 L-arginine + 32 L-threonine + 10 L-cysteine + 11 L-tryptophan + 17 L-methionine + 57 L-leucine + 44 L-valine + 37 L-isoleucine + 19 L-lysine + 18 L-proline + 9 L-histidine + 31 L-phenylalanine + 18 L-tyrosine  (cytoplasm)

4749. KLMA 20833 M9 cycle accumulation (KLMA_20833_cycle_accumulation)
   KLMA_20833_M9_misf -> KLMA_20833_M9_misf2  (endoplasmic reticulum)

4750. KLMA 20833 M8 GLNG Golgi N linked glycosylation I sec Och1p complex (KLMA_20833_GLNG_Golgi_N_linked_glycosylation_I_sec_Och1p_complex)
   2 GDP-alpha-D-mannose[Golgi] + KLMA 20833 M8[Golgi] -> 2 GDP[Golgi] + KLMA 20833 M8 GNG G1[Golgi]  (Golgi)

4751. KLMA 20833 M8 GLNG Golgi N linked glycosylation II sec MPOLI complex (KLMA_20833_GLNG_Golgi_N_linked_glycosylation_II_sec_MPOLI_complex)
   2 GDP-alpha-D-mannose[Golgi] + KLMA 20833 M8 GNG G1[Golgi] -> 2 GDP[Golgi] + KLMA 20833 M8 GNG G2[Golgi]  (Golgi)

4752. KLMA 20833 M8 GLNG Golgi N linked glycosylation III sec MPoLII complex (KLMA_20833_GLNG_Golgi_N_linked_glycosylation_III_sec_MPoLII_complex)
   15.6 GDP-alpha-D-mannose[Golgi] + KLMA 20833 M8 GNG G2[Golgi] -> 15.6 GDP[Golgi] + KLMA 20833 M8 GNG G3[Golgi]  (Golgi)

4753. KLMA 20833 M8 GLNG Golgi N linked glycosylation II sec Mnn1p Mnn2p Mnn5p complex (KLMA_20833_GLNG_Golgi_N_linked_glycosylation_II_sec_Mnn1p_Mnn2p_Mnn5p_complex)
   2 GDP-alpha-D-mannose[Golgi] + KLMA 20833 M8 GNG G3[Golgi] -> 2 GDP[Golgi] + KLMA 20833 M8 GNG G4[Golgi]  (Golgi)

4754. KLMA_20833_M8_GNG_G4 Mature (KLMA_20833_Mature)
   KLMA 20833 M8 GNG G4[Golgi] -> KLMA 20833 M8 GNG G4 mature[Golgi]  (Golgi)

4755. KLMA 30001 M9 ERAD2B (KLMA_30001_ERAD2B)
   KLMA_30001_M9_misf -> KLMA_30001_M9_misf_G1  (endoplasmic reticulum)

4756. KLMA 30001 M9 GPImisfoldII (KLMA_30001_ERAD5B)
   KLMA_30001_M9_misf_G3 -> KLMA_30001_M9_misf_G4  (endoplasmic reticulum)

4757. KLMA_30001_M9_Survaliancecplx formation of misfoled protein_Yos9p_Hrd3p_Hrd1p_Usa1p_Der1p (KLMA_30001_ERADL_sec_Cue1p_Ubc6p_Ubc7p_Yos9p_Hrd1p_Hrd3p_Der1p_Usa1p_complex)
   KLMA_30001_M9_misf_G4 -> KLMA_30001_M9_misf_G5  (endoplasmic reticulum)

4758. KLMA_30001_degradation_misfolding_c
   KLMA 30001 misfolding -> KLMA 30001 subunit  (cytoplasm)

4759. r_KLMA_30001_subunit_degradation
   709 ATP + 709 H2O + KLMA 30001 subunit -> 709 H+ + 709 ADP + 709 phosphate + 48 L-glycine + 44 L-serine + 20 L-glutamate + 16 L-glutamine + 13 L-aspartate + 54 L-alanine + 18 L-asparagine + 13 L-arginine + 25 L-threonine + 10 L-cysteine + 4 L-tryptophan + 21 L-methionine + 57 L-leucine + 55 L-valine + 41 L-isoleucine + 27 L-lysine + 15 L-proline + 7 L-histidine + 38 L-phenylalanine + 21 L-tyrosine  (cytoplasm)

4760. KLMA 30001 M9 cycle accumulation (KLMA_30001_cycle_accumulation)
   KLMA_30001_M9_misf -> KLMA_30001_M9_misf2  (endoplasmic reticulum)

4761. KLMA 30001 M8 GLNG Golgi N linked glycosylation I sec Och1p complex (KLMA_30001_GLNG_Golgi_N_linked_glycosylation_I_sec_Och1p_complex)
   3 GDP-alpha-D-mannose[Golgi] + KLMA 30001 M8[Golgi] -> 3 GDP[Golgi] + KLMA 30001 M8 GNG G1[Golgi]  (Golgi)

4762. KLMA 30001 M8 GLNG Golgi N linked glycosylation II sec MPOLI complex (KLMA_30001_GLNG_Golgi_N_linked_glycosylation_II_sec_MPOLI_complex)
   3 GDP-alpha-D-mannose[Golgi] + KLMA 30001 M8 GNG G1[Golgi] -> 3 GDP[Golgi] + KLMA 30001 M8 GNG G2[Golgi]  (Golgi)

4763. KLMA 30001 M8 GLNG Golgi N linked glycosylation III sec MPoLII complex (KLMA_30001_GLNG_Golgi_N_linked_glycosylation_III_sec_MPoLII_complex)
   23.4 GDP-alpha-D-mannose[Golgi] + KLMA 30001 M8 GNG G2[Golgi] -> 23.4 GDP[Golgi] + KLMA 30001 M8 GNG G3[Golgi]  (Golgi)

4764. KLMA 30001 M8 GLNG Golgi N linked glycosylation II sec Mnn1p Mnn2p Mnn5p complex (KLMA_30001_GLNG_Golgi_N_linked_glycosylation_II_sec_Mnn1p_Mnn2p_Mnn5p_complex)
   3 GDP-alpha-D-mannose[Golgi] + KLMA 30001 M8 GNG G3[Golgi] -> 3 GDP[Golgi] + KLMA 30001 M8 GNG G4[Golgi]  (Golgi)

4765. KLMA_30001_M8_GNG_G4 Mature (KLMA_30001_Mature)
   KLMA 30001 M8 GNG G4[Golgi] -> KLMA 30001 M8 GNG G4 mature[Golgi]  (Golgi)

4766. KLMA_30010_ERAD2B
   KLMA_30010_misf -> KLMA_30010_misf_G1  (endoplasmic reticulum)

4767. KLMA_30010_ER no real function3 (KLMA_30010_ERAD3B)
   KLMA_30010_misf_G1 -> KLMA_30010_misf_G2  (endoplasmic reticulum)

4768. KLMA_30010_ER no real function4 (KLMA_30010_ERAD4B)
   KLMA_30010_misf_G2 -> KLMA_30010_misf_G3  (endoplasmic reticulum)

4769. KLMA 30010 GPImisfoldII (KLMA_30010_ERAD5B)
   KLMA_30010_misf_G3 -> KLMA_30010_misf_G4  (endoplasmic reticulum)

4770. KLMA_30010_Survaliancecplx formation of misfoled protein_Yos9p_Hrd3p_Hrd1p_Usa1p_Der1p (KLMA_30010_ERADL_sec_Cue1p_Ubc6p_Ubc7p_Yos9p_Hrd1p_Hrd3p_Der1p_Usa1p_complex)
   KLMA_30010_misf_G4 -> KLMA_30010_misf_G5  (endoplasmic reticulum)

4771. KLMA 30010 ERAD sec Dsk2p Rad23p Uba1p complex (KLMA_30010_ERAD7C_sec_Dsk2p_Rad23p_Uba1p_complex)
   KLMA 30010 misf G6 -> KLMA 30010 misfolding  (cytoplasm)

4772. KLMA_30010_degradation_misfolding_c
   KLMA 30010 misfolding -> KLMA 30010 subunit  (cytoplasm)

4773. r_KLMA_30010_subunit_degradation
   763 ATP + 763 H2O + KLMA 30010 subunit -> 763 H+ + 763 ADP + 763 phosphate + 43 L-glycine + 49 L-serine + 31 L-glutamate + 16 L-glutamine + 20 L-aspartate + 49 L-alanine + 28 L-asparagine + 22 L-arginine + 30 L-threonine + 9 L-cysteine + 8 L-tryptophan + 19 L-methionine + 58 L-leucine + 43 L-valine + 37 L-isoleucine + 32 L-lysine + 19 L-proline + 9 L-histidine + 39 L-phenylalanine + 27 L-tyrosine  (cytoplasm)

4774. KLMA_30010_cycle_accumulation
   KLMA_30010_misf -> KLMA_30010_misf2  (endoplasmic reticulum)

4775. KLMA_30010 Mature (KLMA_30010_Mature)
   KLMA_30010[Golgi] -> KLMA 30010 mature[Golgi]  (Golgi)

4776. KLMA_30013 folding into m (KLMA_30013_folding_m)
   KLMA 30013 peptide -> KLMA 30013 folding  (mitochondrion)

4777. KLMA_30013 Misfolding (KLMA_30013_misfold_m)
   KLMA 30013 folding -> KLMA 30013 misfolding  (mitochondrion)

4778. KLMA_30013 Misfolding (KLMA_30013_degradation_misfolding_m)
   KLMA 30013 misfolding -> KLMA 30013 subunit  (mitochondrion)

4779. KLMA_30017_ERAD2B
   KLMA_30017_misf -> KLMA_30017_misf_G1  (endoplasmic reticulum)

4780. KLMA_30017_ER no real function3 (KLMA_30017_ERAD3B)
   KLMA_30017_misf_G1 -> KLMA_30017_misf_G2  (endoplasmic reticulum)

4781. KLMA_30017_ER no real function4 (KLMA_30017_ERAD4B)
   KLMA_30017_misf_G2 -> KLMA_30017_misf_G3  (endoplasmic reticulum)

4782. KLMA 30017 GPImisfoldII (KLMA_30017_ERAD5B)
   KLMA_30017_misf_G3 -> KLMA_30017_misf_G4  (endoplasmic reticulum)

4783. KLMA_30017_Survaliancecplx formation of misfoled protein_Yos9p_Hrd3p_Hrd1p_Usa1p_Der1p (KLMA_30017_ERADL_sec_Cue1p_Ubc6p_Ubc7p_Yos9p_Hrd1p_Hrd3p_Der1p_Usa1p_complex)
   KLMA_30017_misf_G4 -> KLMA_30017_misf_G5  (endoplasmic reticulum)

4784. KLMA 30017 ERAD sec Dsk2p Rad23p Uba1p complex (KLMA_30017_ERAD7C_sec_Dsk2p_Rad23p_Uba1p_complex)
   KLMA 30017 misf G6 -> KLMA 30017 misfolding  (cytoplasm)

4785. KLMA_30017_degradation_misfolding_c
   KLMA 30017 misfolding -> KLMA 30017 subunit  (cytoplasm)

4786. r_KLMA_30017_subunit_degradation
   739 ATP + 739 H2O + KLMA 30017 subunit -> 739 H+ + 739 ADP + 739 phosphate + 41 L-glycine + 48 L-serine + 22 L-glutamate + 12 L-glutamine + 16 L-aspartate + 45 L-alanine + 23 L-asparagine + 22 L-arginine + 34 L-threonine + 12 L-cysteine + 11 L-tryptophan + 16 L-methionine + 43 L-leucine + 45 L-valine + 61 L-isoleucine + 20 L-lysine + 24 L-proline + 10 L-histidine + 41 L-phenylalanine + 24 L-tyrosine  (cytoplasm)

4787. KLMA_30017_cycle_accumulation
   KLMA_30017_misf -> KLMA_30017_misf2  (endoplasmic reticulum)

4788. KLMA_30017 Mature (KLMA_30017_Mature)
   KLMA_30017[Golgi] -> KLMA 30017 mature[Golgi]  (Golgi)

4789. KLMA 30019 M9 ERAD2B (KLMA_30019_ERAD2B)
   KLMA_30019_M9_misf -> KLMA_30019_M9_misf_G1  (endoplasmic reticulum)

4790. KLMA 30019 M9 GPImisfoldII (KLMA_30019_ERAD5B)
   KLMA_30019_M9_misf_G3 -> KLMA_30019_M9_misf_G4  (endoplasmic reticulum)

4791. KLMA_30019_M9_Survaliancecplx formation of misfoled protein_Yos9p_Hrd3p_Hrd1p_Usa1p_Der1p (KLMA_30019_ERADL_sec_Cue1p_Ubc6p_Ubc7p_Yos9p_Hrd1p_Hrd3p_Der1p_Usa1p_complex)
   KLMA_30019_M9_misf_G4 -> KLMA_30019_M9_misf_G5  (endoplasmic reticulum)

4792. KLMA_30019_degradation_misfolding_c
   KLMA 30019 misfolding -> KLMA 30019 subunit  (cytoplasm)

4793. r_KLMA_30019_subunit_degradation
   670 ATP + 670 H2O + KLMA 30019 subunit -> 670 H+ + 670 ADP + 670 phosphate + 31 L-glycine + 44 L-serine + 41 L-glutamate + 12 L-glutamine + 36 L-aspartate + 22 L-alanine + 22 L-asparagine + 23 L-arginine + 31 L-threonine + L-cysteine + 9 L-tryptophan + 2 L-methionine + 38 L-leucine + 38 L-valine + 36 L-isoleucine + 43 L-lysine + 28 L-proline + 11 L-histidine + 31 L-phenylalanine + 18 L-tyrosine  (cytoplasm)

4794. KLMA 30019 M9 cycle accumulation (KLMA_30019_cycle_accumulation)
   KLMA_30019_M9_misf -> KLMA_30019_M9_misf2  (endoplasmic reticulum)

4795. KLMA 30019 M8 GLNG Golgi N linked glycosylation I sec Och1p complex (KLMA_30019_GLNG_Golgi_N_linked_glycosylation_I_sec_Och1p_complex)
   2 GDP-alpha-D-mannose[Golgi] + KLMA 30019 M8[Golgi] -> 2 GDP[Golgi] + KLMA 30019 M8 GNG G1[Golgi]  (Golgi)

4796. KLMA 30019 M8 GLNG Golgi N linked glycosylation II sec MPOLI complex (KLMA_30019_GLNG_Golgi_N_linked_glycosylation_II_sec_MPOLI_complex)
   2 GDP-alpha-D-mannose[Golgi] + KLMA 30019 M8 GNG G1[Golgi] -> 2 GDP[Golgi] + KLMA 30019 M8 GNG G2[Golgi]  (Golgi)

4797. KLMA 30019 M8 GLNG Golgi N linked glycosylation III sec MPoLII complex (KLMA_30019_GLNG_Golgi_N_linked_glycosylation_III_sec_MPoLII_complex)
   15.6 GDP-alpha-D-mannose[Golgi] + KLMA 30019 M8 GNG G2[Golgi] -> 15.6 GDP[Golgi] + KLMA 30019 M8 GNG G3[Golgi]  (Golgi)

4798. KLMA 30019 M8 GLNG Golgi N linked glycosylation II sec Mnn1p Mnn2p Mnn5p complex (KLMA_30019_GLNG_Golgi_N_linked_glycosylation_II_sec_Mnn1p_Mnn2p_Mnn5p_complex)
   2 GDP-alpha-D-mannose[Golgi] + KLMA 30019 M8 GNG G3[Golgi] -> 2 GDP[Golgi] + KLMA 30019 M8 GNG G4[Golgi]  (Golgi)

4799. KLMA_30019_M8_GNG_G4 Mature (KLMA_30019_Mature)
   KLMA 30019 M8 GNG G4[Golgi] -> KLMA 30019 M8 GNG G4 mature[Golgi]  (Golgi)

4800. KLMA 30028 OG M1 M9 ERAD2B (KLMA_30028_ERAD2B)
   KLMA_30028_OG_M1_M9_misf -> KLMA_30028_OG_M1_M9_misf_G1  (endoplasmic reticulum)

4801. KLMA 30028 OG M1 M9 GPImisfoldII (KLMA_30028_ERAD5B)
   KLMA_30028_OG_M1_M9_misf_G3 -> KLMA_30028_OG_M1_M9_misf_G4  (endoplasmic reticulum)

4802. KLMA 30028 OG M1 M9 sec Cue1p Ubc6p Ubc7p Hrd1p Hrd3p Der1p complex (KLMA_30028_ERADM_sec_Cue1p_Ubc6p_Ubc7p_Hrd1p_Hrd3p_Der1p_complex)
   KLMA_30028_OG_M1_M9_misf_G4 -> KLMA_30028_OG_M1_M9_misf_G5  (endoplasmic reticulum)

4803. KLMA 30028 OG M1 M9 ERADM2 sec Cue1p Ubc6p Ubc7p Doa10p complex (KLMA_30028_ERADM2_sec_Cue1p_Ubc6p_Ubc7p_Doa10p_complex)
   KLMA_30028_OG_M1_M9_misf_G4 -> KLMA_30028_OG_M1_M9_misf_G5  (endoplasmic reticulum)

4804. KLMA_30028_degradation_misfolding_c
   KLMA 30028 misfolding -> KLMA 30028 subunit  (cytoplasm)